One subsystem of Path2Models BMID000000141546, a genome-scale metabolic model of Methanocaldococcus fervens (strain DSM 4213 / JCM 157852 / AG86): 30 reactions and 38 genes.
The model assigns no subsystems; reactions are grouped by the KEGG pathway of their KEGG reaction, so a group may be only a fragment of its pathway. Arrows are two-way because the pipeline did not curate directions.

1. L-Glutamate:ammonia ligase (ADP-forming), EC 6.3.1.2
   H(+) + L-glutamine zwitterion + ADP + phosphate <=> NH4(+) + ATP + L-glutamate  (intracellular)
   Genes: glnA or MetaCyc_GHUI_175_MONOMER

2. acetyl-CoA:L-glutamate N-acetyltransferase, EC 2.1.4.1, 2.3.1.1
   H(+) + CoA + N-acetyl-L-glutamate(2-) <=> acetyl-CoA(4-) + L-glutamate  (intracellular)
   Genes: argJ or MetaCyc_GHUI_369_MONOMER

3. N2-Acetyl-L-ornithine:2-oxoglutarate aminotransferase, EC 2.6.1.11
   2-oxoglutarate + N(2)-acetyl-L-ornithine zwitterion <=> 2-acetamido-5-oxopentanoate + L-glutamate  (intracellular)
   Genes: MEFER_RS05420 or MetaCyc_GHUI_1100_MONOMER

4. N-acetyl-L-glutamate-5-semialdehyde:NADP+ 5-oxidoreductase (phosphrylating), EC 1.2.1.38
   H(+) + N-acetyl-L-gamma-glutamyl phosphate(3-) + NADPH <=> 2-acetamido-5-oxopentanoate + NADP(+) + phosphate  (intracellular)
   Genes: argC or MetaCyc_GHUI_786_MONOMER

5. L-Glutamate:NADP+ oxidoreductase (deaminating), EC 1.4.1.13, 1.4.1.2, 1.4.1.3, 1.4.1.4
   H2O + NADP(+) + L-glutamate <=> H(+) + NH4(+) + 2-oxoglutarate + NADPH  (intracellular)
   Genes: MEFER_RS03090 or MEFER_RS04150 or MetaCyc_GHUI_179_MONOMER

6. L-erythro-4-hydroxyglutamate:2-oxoglutarate aminotransferase, EC 2.6.1.1, 2.6.1.23
   2-oxoglutarate + 4-hydroxy-L-glutamate(1-) <=> L-glutamate + D-4-hydroxy-2-oxoglutarate  (intracellular)
   Genes: MEFER_RS03090 or MEFER_RS04150

7. D-Aspartate:2-oxoglutarate aminotransferase, EC 2.6.1.21
   4-hydroxy-L-glutamate(1-) + oxaloacetate <=> D-4-hydroxy-2-oxoglutarate + D-aspartate(1-)  (intracellular)
   Genes: MEFER_RS03090 or MEFER_RS04150

8. N2-Acetyl-L-ornithine:L-glutamate N-acetyltransferase, EC 2.3.1.35
   L-ornithinium(1+) + N-acetyl-L-glutamate(2-) <=> N(2)-acetyl-L-ornithine zwitterion + L-glutamate  (intracellular)
   Genes: argJ or MEFER_RS04545 or MetaCyc_GHUI_369_MONOMER

9. N2-Acetyl-L-ornithine amidohydrolase, EC 3.5.1.14, 3.5.1.16
   H2O + N(2)-acetyl-L-ornithine zwitterion <=> L-ornithinium(1+) + acetate  (intracellular)
   Genes: MEFER_RS04545 or argJ

10. Carbamoyl-phosphate:L-ornithine carbamoyltransferase, EC 2.1.3.3
   H(+) + L-citrulline zwitterion + phosphate <=> L-ornithinium(1+) + carbamoyl phosphate(2-)  (intracellular)
   Genes: argF or MetaCyc_GHUI_1516_MONOMER

11. ATP:carbamate phosphotransferase, EC 2.7.2.2
   2 H(+) + carbamoyl phosphate(2-) + ADP <=> CO(2) + NH4(+) + ATP  (intracellular)

12. S-adenosyl-L-methionine carboxy-lyase [(5-deoxy-5-adenosyl)(3-aminopropyl)methylsulfonium-forming], EC 4.1.1.50
   H(+) + S-adenosyl-L-methionine <=> CO(2) + S-adenosylmethioninaminium  (intracellular)
   Genes: speD or MetaCyc_GHUI_1320_MONOMER

13. S-adenosylmethioninamine:putrescine 3-aminopropyltransferase, EC 2.5.1.16
   H(+) + spermidine(3+) + 5'-S-methyl-5'-thioadenosine <=> putrescine + S-adenosylmethioninaminium  (intracellular)
   Genes: speE or MetaCyc_GHUI_1321_MONOMER

14. S-adenosylmethioninamine:spermidine 3-aminopropyltransferase, EC 2.5.1.16, 2.5.1.22
   H(+) + 5'-S-methyl-5'-thioadenosine + spermine(4+) <=> spermidine(3+) + S-adenosylmethioninaminium  (intracellular)
   Genes: speE

15. Agmatine amidinohydrolase, EC 3.5.3.11
   H2O + agmatinium(2+) <=> urea + putrescine  (intracellular)
   Genes: speB or MetaCyc_GHUI_143_MONOMER

16. L-arginine carboxy-lyase (agmatine-forming), EC 4.1.1.19
   H(+) + L-argininium(1+) <=> CO(2) + agmatinium(2+)  (intracellular)
   Genes: MEFER_RS06490 or MetaCyc_GHUI_1319_MONOMER

17. Carbon-dioxide:ammonia ligase (ADP-forming,carbamate-phosphorylating), EC 6.3.4.16
   3 H(+) + carbamoyl phosphate(2-) + 2 ADP + phosphate <=> CO(2) + NH4(+) + H2O + 2 ATP  (intracellular)
   Genes: MetaCyc_GHUI_648_MONOMER

18. L-Glutamine amidohydrolase, EC 1.4.1.13, 1.4.7.1, 3.5.1.2, 3.5.1.38, 4.3.3.6, 6.3.5.4, 6.3.5.5
   H2O + L-glutamine zwitterion <=> NH4(+) + L-glutamate  (intracellular)
   Genes: glnA or MetaCyc_GHUI_6_MONOMER or MetaCyc_GHUI_218_MONOMER or MetaCyc_GHUI_307_MONOMER or MetaCyc_GHUI_634_MONOMER or MetaCyc_GHUI_648_MONOMER or MetaCyc_GHUI_179_MONOMER

19. L-glutamate:NAD+ oxidoreductase (deaminating), EC 1.4.1.2, 1.4.1.3, 1.4.1.4
   H2O + NAD(+) + L-glutamate <=> H(+) + NADH(2-) + NH4(+) + 2-oxoglutarate  (intracellular)
   Genes: MEFER_RS03090 or MEFER_RS04150

20. N4-Acetylaminobutanal:NAD+ oxidoreductase, EC 1.2.1.3
   2 H(+) + NADH(2-) + 4-acetamidobutanoate <=> 4-acetamidobutanal + H2O + NAD(+)  (intracellular)
   Genes: MetaCyc_GHUI_1359_MONOMER

21. N-succinyl-L-glutamate 5-semialdehyde:NAD+ oxidoreductase, EC 1.2.1.71
   2 H(+) + NADH(2-) + N-(3-carboxylatopropanoyl)-L-glutamate(3-) <=> N-succinyl-L-glutamic 5-semialdehyde(2-) + H2O + NAD(+)  (intracellular)
   Genes: MetaCyc_GHUI_1359_MONOMER

22. ATP:L-glutamate 5-phosphotransferase, EC 2.7.2.11
   ATP + L-glutamate <=> L-gamma-glutamyl phosphate(2-) + ADP  (intracellular)
   Genes: MetaCyc_GHUI_433_MONOMER or MetaCyc_GHUI_709_MONOMER

23. N-acetyl-L-citrulline amidohydrolase, EC 3.5.1.16, 3.5.1.-
   H2O + N-acetyl-L-citrullinate <=> L-citrulline zwitterion + acetate  (intracellular)
   Genes: MEFER_RS04545

24. L-Citrulline:L-aspartate ligase (AMP-forming), EC 6.3.4.5
   H(+) + diphosphate(3-) + AMP + (N(omega)-L-arginino)succinate(1-) <=> L-citrulline zwitterion + ATP + L-aspartate(1-)  (intracellular)
   Genes: MEFER_RS06570 or MetaCyc_GHUI_1335_MONOMER

25. N-(omega)-Hydroxyarginine,NADPH:oxygen oxidoreductase (nitric-oxide-forming), EC 1.14.13.165, 1.14.13.39
   H(+) + 2 H2O + 2 L-citrulline zwitterion + 2 nitric oxide + NADP(+) <=> 2 H(+) + 2 N(omega)-hydroxyarginine + 2 dioxygen + NADPH  (intracellular)
   Genes: MetaCyc_GHUI_21_MONOMER

26. L-Arginine,NADPH:oxygen oxidoreductase (N-(omega)-hydroxyarginine-forming), EC 1.14.13.165, 1.14.13.39
   H(+) + dioxygen + NADPH + L-argininium(1+) <=> H(+) + N(omega)-hydroxyarginine + H2O + NADP(+)  (intracellular)
   Genes: MetaCyc_GHUI_21_MONOMER

27. L-Arginine,NADPH:oxygen oxidoreductase (nitric-oxide-forming), EC 1.14.13.165, 1.14.13.39
   4 H2O + 2 L-citrulline zwitterion + 2 nitric oxide + 3 NADP(+) <=> H(+) + 4 dioxygen + 3 NADPH + 2 L-argininium(1+)  (intracellular)
   Genes: MetaCyc_GHUI_21_MONOMER

28. 2-(Nomega-L-arginino)succinate arginine-lyase (fumarate-forming), EC 4.3.2.1
   L-argininium(1+) + fumarate(2-) <=> (N(omega)-L-arginino)succinate(1-)  (intracellular)
   Genes: argH or MetaCyc_GHUI_1029_MONOMER

29. ATP:N-acetyl-L-glutamate 5-phosphotransferase, EC 2.7.2.8
   ATP + N-acetyl-L-glutamate(2-) <=> N-acetyl-L-gamma-glutamyl phosphate(3-) + ADP  (intracellular)
   Genes: argB or MetaCyc_GHUI_421_MONOMER

30. Creatinine amidohydrolase, EC 3.5.2.10
   creatinine + H2O <=> creatine zwitterion  (intracellular)
   Genes: MetaCyc_GHUI_835_MONOMER

Subsystem: Arginine and proline metabolism